One subsystem of Path2Models BMID000000141903, a genome-scale metabolic model of Caldicellulosiruptor lactoaceticus 6A: 26 reactions and 45 genes.
The model assigns no subsystems; reactions are grouped by the KEGG pathway of their KEGG reaction, so a group may be only a fragment of its pathway. Arrows are two-way because the pipeline did not curate directions.

reaction | equation | compartment | EC | gene rule | PMID
10-Formyltetrahydrofolate:L-methionyl-tRNA N-formyltransferase | (6S)-5,6,7,8-tetrahydrofolate + N-formylmethionyl-tRNA(fMet) <-> 10-formyltetrahydrofolate(2-) + Met-tRNA(Met) | intracellular | 2.1.2.9 | Calla_0457 | -
L-Methionine:tRNAMet ligase (AMP-forming) | H(+) + diphosphate(3-) + AMP + Met-tRNA(Met) <-> ATP + L-methionine zwitterion + tRNA(Met) | intracellular | 6.1.1.10 | Calla_2081 or MetaCyc_GHP3_2127_MONOMER | -
L-Cysteine:tRNA(Cys) ligase (AMP-forming) | H(+) + ATP + L-cysteine zwitterion + tRNA(Cys) <-> diphosphate(3-) + AMP + L-cysteinyl-tRNA(Cys) | intracellular | 6.1.1.16 | Calla_0197 or MetaCyc_GHP3_197_MONOMER | -
L-glutamate:tRNA(Glu) ligase (AMP-forming) | ATP + L-glutamate + tRNA(Glu) <-> diphosphate(3-) + AMP + L-glutamyl-tRNA(Glu) | intracellular | 6.1.1.17, 6.1.1.24 | Calla_1390 or Calla_0195 or MetaCyc_GHP3_195_MONOMER or MetaCyc_GHP3_1423_MONOMER | -
Glu-tRNA(Gln):L-glutamine amido-ligase(ADP-forming) | H2O + ATP + L-glutamine zwitterion + L-glutamyl-tRNA(Glu) <-> 2 H(+) + ADP + L-glutamate + Gln-tRNA(Gln) + phosphate | intracellular | 6.3.5.7 | Calla_1353 or Calla_1354 or Calla_1355 or MetaCyc_GHP3_1387_MONOMER | -
L-Glutamine:tRNA(Gln) ligase (AMP-forming) | H(+) + diphosphate(3-) + AMP + Gln-tRNA(Gln) <-> ATP + L-glutamine zwitterion + tRNA(Gln) | intracellular | 6.1.1.18 | - | -
Asp-tRNA(Asn):L-glutamine amido-ligase (ADP-forming) | H2O + ATP + L-glutamine zwitterion + L-aspartyl-tRNA(Asn) <-> 2 H(+) + ADP + L-glutamate + Asn-tRNA(Asn) + phosphate | intracellular | 6.3.5.6 | Calla_1353 or Calla_1354 or Calla_1355 or MetaCyc_GHP3_1387_MONOMER | -
L-Asparagine:tRNA(Asn) ligase (AMP-forming) | H(+) + diphosphate(3-) + AMP + Asn-tRNA(Asn) <-> L-asparagine zwitterion + ATP + tRNA(Asn) | intracellular | 6.1.1.22 | - | -
L-Aspartate:tRNAAsp ligase (AMP-forming) | ATP + L-aspartate(1-) + tRNA(Asn) <-> diphosphate(3-) + AMP + L-aspartyl-tRNA(Asn) | intracellular | 6.1.1.-, 6.1.1.23 | - | -
L-Aspartate:tRNA(Asp) ligase (AMP-forming) | ATP + L-aspartate(1-) + tRNA(Asp) <-> diphosphate(3-) + AMP + L-aspartyl-tRNA(Asn) | intracellular | 6.1.1.12, 6.1.1.23 | Calla_0351 or MetaCyc_GHP3_355_MONOMER | -
L-Isoleucine:tRNA(Ile) ligase (AMP-forming) | H(+) + diphosphate(3-) + AMP + L-isoleucyl-tRNA(Ile) <-> L-isoleucine zwitterion + ATP + tRNA(Ile) | intracellular | 6.1.1.5 | Calla_0737 or MetaCyc_GHP3_749_MONOMER | -
L-Histidine:tRNA(His) ligase (AMP-forming) | H(+) + diphosphate(3-) + AMP + L-histidyl-tRNA(His) <-> L-histidine zwitterion + ATP + tRNA(His) | intracellular | 6.1.1.21 | Calla_0350 or MetaCyc_GHP3_354_MONOMER | -
L-Phenylalanine:tRNA(Ala) ligase (AMP-forming) | H(+) + diphosphate(3-) + AMP + L-phenylalanyl-tRNA(Phe) <-> ATP + tRNA(Phe) + L-phenylalanine | intracellular | 6.1.1.20 | Calla_0671 or Calla_0672 or MetaCyc_GHP3_683_MONOMER or MetaCyc_GHP3_684_MONOMER | -
L-Arginine:tRNA(Arg) ligase (AMP-forming) | 2 H(+) + diphosphate(3-) + AMP + Arg-tRNA(Arg) <-> ATP + L-argininium(1+) + tRNA(Arg) | intracellular | 6.1.1.19 | Calla_1825 or MetaCyc_GHP3_1865_MONOMER | -
glycine:tRNA(Gly) ligase (AMP-forming) | H(+) + diphosphate(3-) + AMP + glycyl-tRNA(Gly) <-> glycine + ATP + tRNA(Gly) | intracellular | 6.1.1.14 | Calla_0780 or MetaCyc_GHP3_792_MONOMER | -
L-Serine:tRNA(Ser) ligase (AMP-forming) | H(+) + diphosphate(3-) + AMP + L-seryl-tRNA(Ser) <-> ATP + L-serine + tRNA(Ser) | intracellular | 6.1.1.11 | Calla_1724 or MetaCyc_GHP3_1761_MONOMER | -
L-serine:tRNASec ligase (AMP-forming) | H(+) + ATP + L-serine + tRNA(Sec) <-> diphosphate(3-) + AMP + L-seryl-tRNA(Sec) | intracellular | 6.1.1.11 | Calla_1724 or MetaCyc_GHP3_1761_MONOMER | -
L-Valine:tRNAVal ligase (AMP-forming) | H(+) + diphosphate(3-) + AMP + L-valyl-tRNA(Val) <-> L-valine zwitterion + ATP + tRNA(Val) | intracellular | 6.1.1.9 | Calla_0865 or MetaCyc_GHP3_878_MONOMER | -
L-Alanine:tRNA(Ala) ligase (AMP-forming) | H(+) + diphosphate(3-) + AMP + Ala-tRNA(Ala) <-> ATP + L-alanine zwitterion + tRNA(Ala) | intracellular | 6.1.1.7 | Calla_0719 or MetaCyc_GHP3_731_MONOMER | -
L-Lysine:tRNALys ligase (AMP-forming) | H(+) + ATP + L-lysinium(1+) + MNXM95609 <-> diphosphate(3-) + AMP + L-lysyl-tRNA(Lys) | intracellular | 6.1.1.6 | Calla_0909 or MetaCyc_GHP3_923_MONOMER | -
L-Leucine:tRNA(Leu) ligase (AMP-forming) | H(+) + diphosphate(3-) + AMP + Leu-tRNA(Leu) <-> L-leucine zwitterion + ATP + tRNA(Leu) | intracellular | 6.1.1.4 | Calla_0643 or MetaCyc_GHP3_655_MONOMER | -
L-Threonine:tRNA(Thr) ligase (AMP-forming) | H(+) + diphosphate(3-) + AMP + L-threonyl-tRNA(Thr) <-> L-threonine zwitterion + ATP + tRNA(Thr) | intracellular | 6.1.1.3 | Calla_1313 or MetaCyc_GHP3_1346_MONOMER | -
L-Tryptophan -tRNA(Trp) ligase (AMP-forming) | H(+) + diphosphate(3-) + AMP + L-tryptophyl-tRNA(Trp) <-> ATP + tRNA(Trp) + L-tryptophan zwitterion | intracellular | 6.1.1.2 | Calla_1322 or MetaCyc_GHP3_1355_MONOMER | -
L-Tyrosine:tRNA(Tyr) ligase (AMP-forming) | H(+) + diphosphate(3-) + AMP + L-tyrosyl-tRNA(Tyr) <-> ATP + L-tyrosine zwitterion + tRNA(Tyr) | intracellular | 6.1.1.1 | Calla_1710 or MetaCyc_GHP3_1747_MONOMER | -
L-proline:tRNA(Pro) ligase (AMP-forming) | H(+) + diphosphate(3-) + AMP + L-prolyl-tRNA(Pro) <-> L-proline + ATP + tRNA(Pro) | intracellular | 6.1.1.15 | Calla_0338 or MetaCyc_GHP3_342_MONOMER | -
L-Glutamate:tRNA(Gln) ligase (AMP-forming) | H(+) + ATP + tRNA(Gln) + L-glutamate <-> diphosphate(3-) + AMP + L-glutamyl-tRNA(Glu) | intracellular | 6.1.1.24 | Calla_0195 or MetaCyc_GHP3_195_MONOMER | -

Subsystem: Aminoacyl-tRNA biosynthesis